Bacterial chemotaxis - kgo
KEGG pathway kgo02030
Organism: kgo
The steps and any description are KEGG's general ones. This genome's genes are matched to them by orthology.
Class: Cellular Processes > Cell motility

Interactions and regulation (reference wiring, genes placed by orthology):
- Key: -> activation, -| inhibition, => induced expression, =| repressed expression, --- binding, -+- dissociation, ..> indirect effect, -/- lost interaction, ... state change.
- CEW81_09720 [cheR] -> CEW81_22305 [tsr] (methylation, inhibition)
- the complex of fliN/CEW81_09360 [fliN] + fliG/CEW81_09405 [fliG] ..> motB/CEW81_00585 [motB]
- Maltose -> CEW81_23235 [malE]
- D-Ribose -> CEW81_24790 [rbsB]
- Serine -> CEW81_22305 [tsr]

Genes:
- CEW81_22305: methyl-accepting chemotaxis protein II [K05874]
- CEW81_23235: maltose ABC transporter substrate-binding protein MalE [K10108]
- CEW81_24790: D-ribose ABC transporter substrate-binding protein RbsB [K10439]
- CEW81_09720: hypothetical protein [K00575; EC 2.1.1.80]
- fliG (CEW81_00405): flagellar motor switch protein FliG [K02410]
- CEW81_09405: flagellar motor switch protein FliG [K02410]
- fliN (CEW81_00380): flagellar motor switch protein FliN [K02417]
- CEW81_09360: flagellar motor switch protein FliN [K02417]
- CEW81_00585: putative lateral flagellar export/assembly protein LafU [K02557]
- motB (CEW81_09680): flagellar motor protein MotB [K02557]
